One subsystem of Pichia pastoris (Schwebus/DTU_Biobuilders_2021), a genome-scale metabolic model of Komagataella pastoris: 16 reactions and 19 genes.

1. beta-D-Glucose:NADP+ 1-oxoreductase
   beta-D-Glucose_C6H12O6 + NADP+_C21H29N7O17P3 => H+_H + NADPH_C21H30N7O17P3 + D-Glucono-1,5-lactone_C6H10O6  (cytosol)

2. spontaneous conversion
   H2O_H2O + D-Glucono-1,5-lactone_C6H10O6 <=> D-Gluconic acid_C6H12O7  (cytosol)

3. ATP:D-Gluconate 6-phosphotransferase
   ATP_C10H16N5O13P3 + D-Gluconic acid_C6H12O7 => ADP_C10H15N5O10P2 + 6-Phospho-D-gluconate_C6H13O10P  (cytosol)
   Genes: PAS_chr1-4_0669

4. 6-phospho-D-gluconate:NADP+ 2-oxidoreductase (decarboxylating)
   NADP+_C21H29N7O17P3 + 6-Phospho-D-gluconate_C6H13O10P => H+_H + CO2_CO2 + NADPH_C21H30N7O17P3 + D-Ribulose 5-phosphate_C5H11O8P  (cytosol)
   Genes: PAS_chr3_0277

5. D-Ribulose-5-phosphate 3-epimerase
   D-Ribulose 5-phosphate_C5H11O8P <=> D-Xylulose 5-phosphate_C5H11O8P  (cytosol)

6. Sedoheptulose-7-phosphate:D-glyceraldehyde-3-phosphate
   D-Glyceraldehyde 3-phosphate_C3H7O6P + Sedoheptulose 7-phosphate_C7H15O10P <=> D-Ribose 5-phosphate_C5H11O8P + D-Xylulose 5-phosphate_C5H11O8P  (cytosol)
   Genes: PAS_chr3_0834 or PAS_chr3_0832 or PAS_chr1-4_0150

7. ATP:D-ribose-5-phosphate diphosphotransferase
   ATP_C10H16N5O13P3 + D-Ribose 5-phosphate_C5H11O8P <=> AMP_C10H14N5O7P + 5-Phospho-alpha-D-ribose 1-diphosphate_C5H13O14P3  (cytosol)
   Genes: PAS_chr3_0062 or PAS_chr1-1_0436 or PAS_chr2-2_0174 or PAS_chr1-1_0006

8. D-ribose-5-phosphate aldose-ketose-isomerase
   D-Ribose 5-phosphate_C5H11O8P <=> D-Ribulose 5-phosphate_C5H11O8P  (cytosol)
   Genes: PAS_chr4_0213 or PAS_chr4_0212

9. D-Ribose 1,5-phosphomutase
   alpha-D-Ribose 1-phosphate_C5H11O8P <=> D-Ribose 5-phosphate_C5H11O8P  (cytosol)
   Genes: PAS_chr1-4_0264

10. beta-D-Fructose 6-phosphate:D-glyceraldehyde-3-phosphate
   beta-D-Fructose 6-phosphate_C6H13O9P + D-Glyceraldehyde 3-phosphate_C3H7O6P <=> D-Xylulose 5-phosphate_C5H11O8P + D-Erythrose 4-phosphate_C4H9O7P  (cytosol)
   Genes: PAS_chr3_0834 or PAS_chr3_0832 or PAS_chr1-4_0150

11. ATP:D-xylulose 5-phosphotransferase
   ADP_C10H15N5O10P2 + D-Xylulose 5-phosphate_C5H11O8P => ATP_C10H16N5O13P3 + D-Xylulose  (cytosol)

12. ATP:D-ribose 5-phosphotransferase
   ATP_C10H16N5O13P3 + D-Ribose_C5H10O5 => ADP_C10H15N5O10P2 + D-Ribose 5-phosphate_C5H11O8P  (cytosol)
   Genes: PAS_chr3_0604

13. D-arabinitol:NAD 4-oxidoreductase
   NADH_C21H29N7O14P2 + H+_H + D-Xylulose => NAD+_C21H28N7O14P2 + D-Arabitol  (cytosol)
   Genes: PAS_chr2-1_0775

14. sedoheptulose-7-phosphate:D-glyceraldehyde-3-phosphate
   D-Glyceraldehyde 3-phosphate_C3H7O6P + Sedoheptulose 7-phosphate_C7H15O10P <=> beta-D-Fructose 6-phosphate_C6H13O9P + D-Erythrose 4-phosphate_C4H9O7P  (cytosol)
   Genes: PAS_chr2-2_0337 or PAS_chr2-2_0338

15. beta-D-Glucose-6-phosphate:NADP+ 1-oxoreductase
   alpha-D-Glucose 6-phosphate_C6H13O9P + NADP+_C21H29N7O17P3 => H+_H + NADPH_C21H30N7O17P3 + D-Glucono-1,5-lactone 6-phosphate_C6H11O9P  (cytosol)
   Genes: PAS_chr2-1_0308

16. 6-Phospho-D-glucono-1,5-lactone lactonohydrolase
   H2O_H2O + D-Glucono-1,5-lactone 6-phosphate_C6H11O9P => 6-Phospho-D-gluconate_C6H13O10P  (cytosol)
   Genes: PAS_chr3_1126 or PAS_chr1-1_0277

Subsystem: Pentose phosphate pathway